EMBL GEMs Lactobacillus parabuchneri FAM21731: Nitrogen metabolism
Organism: Lactobacillus parabuchneri FAM21731
3 reactions and 2 genes.
The model file names no subsystems; reactions are grouped by the subsystem or pathway that their identifiers have in BiGG, VMH, KEGG or MetaCyc, so a group may be only a fragment of its pathway.

reaction | equation | compartment | EC | gene rule | PMID
ALLTN: Allantoinase | Allantoin + H2O -> Allantoate + H+ | cytosol | 3.5.2.5 | allB [WP_057910714_1] | -
CBMKr: Carbamate kinase | ATP + CO2 + Ammonium <-> ADP + Carbamoyl phosphate + 2 H+ | cytosol | 2.7.2.2 | arcC [WP_057910000_1] | -
UGLYCH: Ureidoglycolate hydrolase | 2 H+ + H2O + (-)-Ureidoglycolate -> CO2 + Glyoxylate + 2 Ammonium | cytosol | 3.5.3.19 | - | -

Genes: allB, arcC